filtered-Reactions.tbl (DriesClose/Validation-PaRMMoSaHN): adenosine nucleotides degradation II
Organism: an organism or community that the file does not name
13 reactions and 3 genes.

- H2O + H+ + Adenosine => NH3 + Inosine in the cytosol. Adenosine aminohydrolase (EC 3.5.4.4), encoded by HFBJIN_06340. KEGG R01560; MetaNetX MNXR95432.
- Phosphate + Inosine <=> Ribose 1-phosphate + HYXN in the cytosol. inosine:phosphate alpha-D-ribosyltransferase (EC 2.4.2.1), encoded by HFBJIN_16220 or HFBJIN_21045. KEGG R01863; MetaNetX MNXR103347.
- Phosphate + Deoxyinosine <=> HYXN + deoxyribose-1-phosphate in the cytosol. Deoxyinosine:orthophosphate ribosyltransferase (EC 2.4.2.1), encoded by HFBJIN_16220 or HFBJIN_21045. KEGG R02748; MetaNetX MNXR103348.
- Phosphate + Deoxyguanosine <=> Guanine + deoxyribose-1-phosphate in the cytosol. Deoxyguanosine:orthophosphate ribosyltransferase (EC 2.4.2.1), encoded by HFBJIN_16220 or HFBJIN_21045. KEGG R01969; MetaNetX MNXR103346.
- Phosphate + Guanosine <=> Ribose 1-phosphate + Guanine in the cytosol. guanosine:phosphate alpha-D-ribosyltransferase (EC 2.4.2.1), encoded by HFBJIN_16220 or HFBJIN_21045. KEGG R02147; MetaNetX MNXR103345.
- Phosphate + Adenosine <=> Adenine + Ribose 1-phosphate in the cytosol. Adenosine:phosphate alpha-D-ribosyltransferase (EC 2.4.2.1), encoded by HFBJIN_16220 or HFBJIN_21045. KEGG R01561; MetaNetX MNXR103343.
- Phosphate + Deoxyadenosine <=> Adenine + deoxyribose-1-phosphate in the cytosol. Deoxyadenosine:orthophosphate ribosyltransferase (EC 2.4.2.1), encoded by HFBJIN_16220 or HFBJIN_21045. KEGG R02557; MetaNetX MNXR103344.
- Phosphate + Deoxyuridine <=> Uracil + deoxyribose-1-phosphate in the cytosol. deoxyuridine:orthophosphate 2-deoxy-D-ribosyltransferase (EC 2.4.2.1), encoded by HFBJIN_16220 or HFBJIN_21045. KEGG R02484; MetaNetX MNXR97818.
- Phosphate + Nebularine <=> Ribose 1-phosphate + Purine in the cytosol. purine-nucleoside:phosphate ribosyltransferase (EC 2.4.2.1), encoded by HFBJIN_16220 or HFBJIN_21045. KEGG R08368; MetaNetX MNXR103350.
- Phosphate + N-Ribosylnicotinamide => H+ + Ribose 1-phosphate + Nicotinamide in the cytosol. N-Ribosylnicotinamide:orthophosphate ribosyltransferase (EC 2.4.2.1), encoded by HFBJIN_16220 or HFBJIN_21045. KEGG R02294; MetaNetX MNXR103048.
- Phosphate + Nicotinate D-ribonucleoside => H+ + Ribose 1-phosphate + Niacin in the cytosol. Nicotinate D-ribonucleoside:orthophosphate ribosyltransferase (EC 2.4.2.1), encoded by HFBJIN_16220 or HFBJIN_21045. KEGG R02295; MetaNetX MNXR102011.
- Phosphate + Xanthosine => Ribose 1-phosphate + XAN in the cytosol. Xanthosine:orthophosphate ribosyltransferase (EC 2.4.2.1), encoded by HFBJIN_16220 or HFBJIN_21045. KEGG R02297; MetaNetX MNXR103349.
- H2O + H+ + Deoxyadenosine => NH3 + Deoxyinosine in the cytosol. Deoxyadenosine aminohydrolase (EC 3.5.4.4), encoded by HFBJIN_06340. KEGG R02556; MetaNetX MNXR97076.